Arginine and proline metabolism in Finegoldia magna ATCC 29328
Subsystem of EMBL GEMs Finegoldia magna ATCC 29328, a genome-scale metabolic model of Finegoldia magna ATCC 29328. It holds 7 reactions and 4 genes.
The model file names no subsystems; reactions are grouped by the subsystem or pathway that their identifiers have in BiGG, VMH, KEGG or MetaCyc, so a group may be only a fragment of its pathway.

- H2O + L-Prolinylglycine → Glycine + L-Proline in the cytosol. Aminopeptidase (pro-gly), encoded by WP_012291109.1.
- L-Arginine + H+ → Agmatine + CO2 in the cytosol. Arginine decarboxylase (EC 4.1.1.19), encoded by WP_012290950.1.
- Agmatine + H2O → Putrescine + Urea in the cytosol. Agmatinase (EC 3.5.3.11), no gene assigned.
- 2-Oxoglutarate + Putrescine → 4-Aminobutanal + L-Glutamate in the cytosol. Putrescine Transaminase (EC 2.6.1.82), no gene assigned.
- 4-Aminobutanal + H2O + NAD+ → 4-Aminobutanoate + 2 H+ + NADH in the cytosol. Aminobutyraldehyde dehydrogenase (EC 1.2.1.3), encoded by WP_012290992.1.
- Carbamoyl phosphate + Ornithine ⇌ L-Citrulline + H+ + Phosphate in the cytosol. Ornithine carbamoyltransferase (EC 2.1.3.3), encoded by WP_002838550.1.
- H+ + Ornithine → CO2 + Putrescine in the cytosol. Ornithine Decarboxylase (EC 4.1.1.17), encoded by WP_012290950.1.